1261070.4 (emmamglass/bacterialvaginosis_interactions): Arginine and proline metabolism
Organism: Gardnerella vaginalis JCP8481B
11 reactions and 8 genes.
The model file names no subsystems; reactions are grouped by the subsystem or pathway that their identifiers have in BiGG, VMH, KEGG or MetaCyc, so a group may be only a fragment of its pathway.
Gene identifiers with a prefix, such as gva:HMPREF0424_1220, appear to be sequence matches in KEGG and can belong to other species.

1. L-erythro-4-Hydroxyglutamate:2-oxoglutarate aminotransferase, EC 2.6.1.1, 2.6.1.23
   (2S,4R)-2-amino-4-hydroxypentanedioate + 2-Oxoglutarate <=> (2R)-2-hydroxy-4-oxopentanedioate + L-Glutamate  (cytosol)
   Genes: gva:HMPREF0424_1220

2. Acetyl-Coa:Putrescine N-Acetyltransferase, EC 2.3.1.57
   Putrescine + Acetyl-CoA => N-Acetylputrescine + CoA + H+  (cytosol)
   Genes: vow:A9237_23535

3. HPROa, EC 1.5.1.2
   trans-4-Hydroxy-L-proline + NAD <=> 3-Hydroxy-L-1-pyrroline-5-carboxylate + NADH + 2 H+  (cytosol)
   Genes: gva:HMPREF0424_0647

4. L-hydroxyproline dehydrogenase (NADP), EC 1.5.1.2
   NADP + trans-4-Hydroxy-L-proline <=> NADPH + 2 H+ + 3-Hydroxy-L-1-pyrroline-5-carboxylate  (cytosol)
   Genes: gva:HMPREF0424_0647

5. rxn05124, EC 1.4.3.-, 1.4.3.M3
   gamma-L-Glutamylputrescine + H2O + O2 => gamma-glutamyl-gamma-butyraldehyde + H2O2 + NH3  (cytosol)
   Genes: bac:BamMC406_5161

6. Glutamate-5-Semialdehyde Dehydrogenase, Glyoxysome, EC 1.2.1.41
   L-Glutamyl 5-phosphate + NADPH + H+ => L-Glutamate5-semialdehyde + NADP + Phosphate  (cytosol)
   Genes: gva:HMPREF0424_1018

7. L-Ornithine Ammonia-Lyase (Cyclizing; L-Proline-Forming), EC 4.3.1.12
   Ornithine => L-Proline + NH3  (cytosol)
   Genes: car:cauri_1343

8. 1-pyrroline-5-carboxylate reductase, EC 1.5.1.2
   L-Proline + NADP <=> 1-Pyrroline-5-carboxylate + NADPH + 2 H+  (cytosol)
   Genes: gva:HMPREF0424_0647

9. 1-pyrroline-5-carboxylate reductase, EC 1.5.1.2
   NAD + L-Proline <=> NADH + 2 H+ + 1-Pyrroline-5-carboxylate  (cytosol)
   Genes: gva:HMPREF0424_0647

10. Proline Racemase, EC 5.1.1.4
   L-Proline => D-Proline  (cytosol)
   Genes: hdi:HDIA_0807

11. 4-Guanidinobutanamide amidohydrolase, EC 3.5.1.4
   4-Guanidinobutanamide + H2O => 4-Guanidinobutanoate + NH3  (cytosol)
   Genes: lagg:B0E33_10030